One subsystem of PJ (cumbof/muODE), a genome-scale metabolic model of an organism or community that the file does not name: 3 reactions and 3 genes.

- H+ + L-Arginine => CO2 + Agmatine in the cytosol. L-arginine carboxy-lyase (agmatine-forming) (EC 4.1.1.19), encoded by CP102285_1_2106. KEGG R00566; MetaNetX MNXR95940.
- H2O + Agmatine => NH3 + N-Carbamoylputrescine in the cytosol. Agmatine iminohydrolase (EC 3.5.3.12), encoded by CP102285_1_1595. KEGG R01416; MetaNetX MNXR95529.
- H2O + 2 H+ + N-Carbamoylputrescine => CO2 + NH3 + Putrescine in the cytosol. N-Carbamoylputrescine amidohydrolase (EC 3.5.1.53), encoded by CP102285_1_1594 or CP102285_1_1595. KEGG R01152; MetaNetX MNXR96800.

Subsystem: L-arginine degradation IV (arginine decarboxylase/agmatine deiminase pathway)